Pathway: 2-Oxocarboxylic acid metabolism - Mangrovimonas sp. YM274
KEGG pathway mang01210
Organism: Mangrovimonas sp. YM274 (Prokaryotes > Bacteria > Bacteroidota > Mangrovimonas)
Projected from a reference pathway through KEGG orthologs, so not all of it need apply to this organism.
Class: Pathway map

[Valine/isoleucine biosynthesis, pyruvate => valine / 2-oxobutanoate => isoleucine (module M00019, complete in this genome)]
(1) Pyruvate => (S)-2-Acetolactate. (S)-2-Acetolactate + CO2 <=> 2 Pyruvate (R00226, EC 2.2.1.6). Catalysed by acetolactate synthase I/II/III large subunit: ilvB (RBH95_04040); acetolactate synthase I/III small subunit: ilvN (RBH95_04045).
(2) (S)-2-Acetolactate <=> 3-Hydroxy-3-methyl-2-oxobutanoic acid (R05071, EC 1.1.1.86). Catalysed by ketol-acid reductoisomerase: ilvC (RBH95_04050).
(3) 3-Hydroxy-3-methyl-2-oxobutanoic acid => (R)-2,3-Dihydroxy-3-methylbutanoate. (R)-2,3-Dihydroxy-3-methylbutanoate + NADP+ <=> 3-Hydroxy-3-methyl-2-oxobutanoic acid + NADPH + H+ (R04440, EC 1.1.1.86). Catalysed by ketol-acid reductoisomerase: ilvC.
- Alternative to steps 2-3: (S)-2-Acetolactate => (R)-2,3-Dihydroxy-3-methylbutanoate. (R)-2,3-Dihydroxy-3-methylbutanoate + NADP+ <=> (S)-2-Acetolactate + NADPH + H+ (R04439, EC 1.1.1.86). Catalysed by ketol-acid reductoisomerase: ilvC.
(4) (R)-2,3-Dihydroxy-3-methylbutanoate => 3-Methyl-2-oxobutanoic acid. (R)-2,3-Dihydroxy-3-methylbutanoate <=> 3-Methyl-2-oxobutanoic acid + H2O (R04441, EC 4.2.1.9). Catalysed by dihydroxy-acid dehydratase: ilvD (RBH95_04035).
(5) 3-Methyl-2-oxobutanoic acid <=> L-Valine. L-Valine + 2-Oxoglutarate <=> 3-Methyl-2-oxobutanoic acid + L-Glutamate (R01214, EC 2.6.1.42). Catalysed by branched-chain amino acid aminotransferase: RBH95_04420, RBH95_06995, RBH95_12130.
(6) New starting compound: 2-Oxobutanoate => (S)-2-Aceto-2-hydroxybutanoate. Pyruvate + 2-Oxobutanoate <=> (S)-2-Aceto-2-hydroxybutanoate + CO2 (R08648, EC 2.2.1.6). Catalysed by acetolactate synthase I/II/III large subunit: ilvB; acetolactate synthase I/III small subunit: ilvN.
(7) (S)-2-Aceto-2-hydroxybutanoate <=> (R)-3-Hydroxy-3-methyl-2-oxopentanoate (R05069, EC 1.1.1.86). Catalysed by ketol-acid reductoisomerase: ilvC.
(8) (R)-3-Hydroxy-3-methyl-2-oxopentanoate => (R)-2,3-Dihydroxy-3-methylpentanoate. (R)-2,3-Dihydroxy-3-methylpentanoate + NADP+ <=> (R)-3-Hydroxy-3-methyl-2-oxopentanoate + NADPH + H+ (R05068, EC 1.1.1.86). Catalysed by ketol-acid reductoisomerase: ilvC.
(9) (R)-2,3-Dihydroxy-3-methylpentanoate => (S)-3-Methyl-2-oxopentanoic acid. (R)-2,3-Dihydroxy-3-methylpentanoate <=> (S)-3-Methyl-2-oxopentanoic acid + H2O (R05070, EC 4.2.1.9). Catalysed by dihydroxy-acid dehydratase: ilvD.
(10) (S)-3-Methyl-2-oxopentanoic acid <=> L-Isoleucine. L-Isoleucine + 2-Oxoglutarate <=> (S)-3-Methyl-2-oxopentanoic acid + L-Glutamate (R02199, EC 2.6.1.42). Catalysed by branched-chain amino acid aminotransferase: RBH95_04420, RBH95_06995, RBH95_12130.

[Citrate cycle, first carbon oxidation, oxaloacetate => 2-oxoglutarate (module M00010, complete in this genome)]
(1) Oxaloacetate + Acetyl-CoA => Citrate. Citrate + CoA <=> Acetyl-CoA + H2O + Oxaloacetate (R00351, EC 2.3.3.1). Catalysed by citrate synthase: RBH95_12580.
(2) Citrate => Isocitrate. Citrate <=> cis-Aconitate + H2O (R01325, EC 4.2.1.3). Catalysed by aconitate hydratase: RBH95_06565; aconitate hydratase 2 / 2-methylisocitrate dehydratase: RBH95_06560. Then: Isocitrate <=> cis-Aconitate + H2O (R01900, EC 4.2.1.3). Catalysed by aconitate hydratase: RBH95_06565; aconitate hydratase 2 / 2-methylisocitrate dehydratase: RBH95_06560. Alternatively: Citrate <=> Isocitrate (R01324, EC 4.2.1.3). Catalysed by aconitate hydratase: RBH95_06565; aconitate hydratase 2 / 2-methylisocitrate dehydratase: RBH95_06560.
(3) Isocitrate => 2-Oxoglutarate. Isocitrate + NADP+ <=> Oxalosuccinate + NADPH + H+ (R01899, EC 1.1.1.42). Catalysed by isocitrate dehydrogenase: RBH95_10860. Then: Oxalosuccinate <=> 2-Oxoglutarate + CO2 (R00268, EC 1.1.1.42). Catalysed by isocitrate dehydrogenase: RBH95_10860. Alternatively: Isocitrate + NADP+ <=> 2-Oxoglutarate + CO2 + NADPH + H+ (R00267, EC 1.1.1.42). Catalysed by isocitrate dehydrogenase: RBH95_10860.

[Leucine biosynthesis, 2-oxoisovalerate => 2-oxoisocaproate (module M00432, complete in this genome)]
(1) 3-Methyl-2-oxobutanoic acid + Acetyl-CoA => alpha-Isopropylmalate. alpha-Isopropylmalate + CoA <=> Acetyl-CoA + 3-Methyl-2-oxobutanoic acid + H2O (R01213, EC 2.3.3.13). Catalysed by 2-isopropylmalate synthase: RBH95_04130.
(2) alpha-Isopropylmalate => (2R,3S)-3-Isopropylmalate. alpha-Isopropylmalate <=> 2-Isopropylmaleate + H2O (R03968, EC 4.2.1.33). Catalysed by 3-isopropylmalate/(R)-2-methylmalate dehydratase large subunit: leuC (RBH95_04125); 3-isopropylmalate/(R)-2-methylmalate dehydratase small subunit: leuD (RBH95_04120). Then: (2R,3S)-3-Isopropylmalate <=> 2-Isopropylmaleate + H2O (R04001, EC 4.2.1.33). Catalysed by 3-isopropylmalate/(R)-2-methylmalate dehydratase large subunit: leuC; 3-isopropylmalate/(R)-2-methylmalate dehydratase small subunit: leuD.
(3) (2R,3S)-3-Isopropylmalate => 4-Methyl-2-oxopentanoate. (2R,3S)-3-Isopropylmalate + NAD+ <=> (2S)-2-Isopropyl-3-oxosuccinate + NADH + H+ (R04426, EC 1.1.1.85). Catalysed by 3-isopropylmalate dehydrogenase: leuB (RBH95_04115). Then: 4-Methyl-2-oxopentanoate + CO2 <=> (2S)-2-Isopropyl-3-oxosuccinate (R01652). Non-enzymatic.

[Ornithine biosynthesis, glutamate => ornithine (module M00028, partly present)]
(1) L-Glutamate => N-Acetyl-L-glutamate. Reaction R00259. No gene is listed for this step.
(2) N-Acetyl-L-glutamate => N-Acetyl-L-glutamate 5-phosphate. ATP + N-Acetyl-L-glutamate <=> ADP + N-Acetyl-L-glutamate 5-phosphate (R02649, EC 2.7.2.8). Catalysed by acetylglutamate kinase: argB (RBH95_04095).
(3) N-Acetyl-L-glutamate 5-phosphate => N-Acetyl-L-glutamate 5-semialdehyde. N-Acetyl-L-glutamate 5-semialdehyde + Orthophosphate + NADP+ <=> N-Acetyl-L-glutamate 5-phosphate + NADPH + H+ (R03443, EC 1.2.1.38). Catalysed by N-acetyl-gamma-glutamyl-phosphate reductase: argC (RBH95_04075).
(4) N-Acetyl-L-glutamate 5-semialdehyde => N-Acetylornithine. N-Acetylornithine + 2-Oxoglutarate <=> N-Acetyl-L-glutamate 5-semialdehyde + L-Glutamate (R02283, EC 2.6.1.11). Catalysed by acetylornithine/N-succinyldiaminopimelate aminotransferase: RBH95_04085, RBH95_11810.
(5) N-Acetylornithine => L-Ornithine. N-Acetylornithine + H2O <=> Acetate + L-Ornithine (R00669, EC 3.5.1.16). Catalysed by acetylornithine deacetylase: RBH95_04100.

[Isoleucine biosynthesis, pyruvate => 2-oxobutanoate (module M00535, partly present)]
(1) Pyruvate => (R)-2-Methylmalate. Reaction R07399. No gene is listed for this step.
(2) (R)-2-Methylmalate => 2-Methylmaleate. (R)-2-Methylmalate <=> 2-Methylmaleate + H2O (R03896, EC 4.2.1.35). Catalysed by 3-isopropylmalate/(R)-2-methylmalate dehydratase large subunit: leuC; 3-isopropylmalate/(R)-2-methylmalate dehydratase small subunit: leuD.
(3) 2-Methylmaleate => D-erythro-3-Methylmalate. 2-Methylmaleate + H2O <=> D-erythro-3-Methylmalate (R03898, EC 4.2.1.35). Catalysed by 3-isopropylmalate/(R)-2-methylmalate dehydratase large subunit: leuC; 3-isopropylmalate/(R)-2-methylmalate dehydratase small subunit: leuD.
(4) D-erythro-3-Methylmalate => 2-Oxobutanoate. 2-Oxobutanoate + CO2 + NADH + H+ <=> D-erythro-3-Methylmalate + NAD+ (R00994, EC 1.1.1.85). Catalysed by 3-isopropylmalate dehydrogenase: leuB.

[Further reactions]
- L-Aspartate => 4-Phospho-L-aspartate. ATP + L-Aspartate <=> ADP + 4-Phospho-L-aspartate (R00480, EC 2.7.2.4). Catalysed by aspartate kinase: RBH95_00130, RBH95_16370.
- 4-Phospho-L-aspartate => L-Aspartate 4-semialdehyde. L-Aspartate 4-semialdehyde + Orthophosphate + NADP+ <=> 4-Phospho-L-aspartate + NADPH + H+ (R02291, EC 1.2.1.11). Catalysed by aspartate-semialdehyde dehydrogenase: RBH95_01710.
- Links 2-Oxoglutarate + L-Phenylalanine and L-Glutamate + Phenylpyruvate. L-Phenylalanine + 2-Oxoglutarate <=> Phenylpyruvate + L-Glutamate (R00694, EC 2.6.1.1). Catalysed by aspartate aminotransferase: RBH95_14495, RBH95_14810.
- Links 2-Oxoglutarate + L-Tyrosine and L-Glutamate + 3-(4-Hydroxyphenyl)pyruvate. L-Tyrosine + 2-Oxoglutarate <=> 3-(4-Hydroxyphenyl)pyruvate + L-Glutamate (R00734, EC 2.6.1.1). Catalysed by aspartate aminotransferase: RBH95_14495, RBH95_14810.
- 2-Oxoglutarate => Succinyl-CoA. 2-Oxoglutarate + CoA + NAD+ <=> Succinyl-CoA + CO2 + NADH + H+ (R08549, EC 1.2.1.105). Catalysed by 2-oxoglutarate dehydrogenase E1 component: RBH95_16015; dihydrolipoyl dehydrogenase: lpdA (RBH95_08405), lpdA (RBH95_10405); 2-oxoglutarate dehydrogenase E2 component (dihydrolipoamide succinyltransferase): RBH95_04415, RBH95_05345, odhB (RBH95_16010).
- 2-Oxoadipate => Glutaryl-CoA. 2-Oxoadipate + CoA + NAD+ <=> Glutaryl-CoA + CO2 + NADH + H+ (R01933, EC 1.2.1.-). Catalysed by dihydrolipoyl dehydrogenase: lpdA; 2-oxoglutarate dehydrogenase E2 component (dihydrolipoamide succinyltransferase): RBH95_04415, RBH95_05345, odhB.
- Pyruvate => Acetyl-CoA. Pyruvate + CoA + NAD+ <=> Acetyl-CoA + CO2 + NADH + H+ (R00209, EC 1.2.1.104). Catalysed by pyruvate dehydrogenase E1 component subunit alpha: pdhA (RBH95_04665); pyruvate dehydrogenase E1 component subunit beta: RBH95_03885; dihydrolipoyl dehydrogenase: lpdA; pyruvate dehydrogenase E2 component (dihydrolipoyllysine-residue acetyltransferase): RBH95_04670.
- 3-Methyl-2-oxobutanoic acid => 2-Methylpropanoyl-CoA. 3-Methyl-2-oxobutanoic acid + CoA + NAD+ <=> 2-Methylpropanoyl-CoA + CO2 + NADH + H+ (R01210, EC 1.2.1.25). Catalysed by dihydrolipoyl dehydrogenase: lpdA; 2-oxoisovalerate dehydrogenase E1 component: RBH95_04425, RBH95_09400.
- 2-Oxobutanoate <=> (S)-2-Aminobutanoate. (S)-2-Aminobutanoate + 2-Oxoglutarate <=> 2-Oxobutanoate + L-Glutamate (R10991, EC 2.6.1.42). Catalysed by branched-chain amino acid aminotransferase: RBH95_04420, RBH95_06995, RBH95_12130.
- (S)-3-Methyl-2-oxopentanoic acid => (S)-2-Methylbutanoyl-CoA. (S)-3-Methyl-2-oxopentanoic acid + CoA + NAD+ <=> (S)-2-Methylbutanoyl-CoA + CO2 + NADH + H+ (R03171, EC 1.2.1.25). Catalysed by dihydrolipoyl dehydrogenase: lpdA; 2-oxoisovalerate dehydrogenase E1 component: RBH95_04425, RBH95_09400.
- Oxaloacetate <=> L-Aspartate. L-Aspartate + 2-Oxoglutarate <=> Oxaloacetate + L-Glutamate (R00355, EC 2.6.1.1). Catalysed by aspartate aminotransferase: RBH95_14495, RBH95_14810.
- alpha-Isopropylmalate => (2R,3S)-3-Isopropylmalate. (2R,3S)-3-Isopropylmalate <=> alpha-Isopropylmalate (R10170, EC 4.2.1.33). Catalysed by 3-isopropylmalate/(R)-2-methylmalate dehydratase large subunit: leuC; 3-isopropylmalate/(R)-2-methylmalate dehydratase small subunit: leuD.
- (2R,3S)-3-Isopropylmalate => 4-Methyl-2-oxopentanoate. (2R,3S)-3-Isopropylmalate + NAD+ <=> 4-Methyl-2-oxopentanoate + CO2 + NADH + H+ (R10052, EC 1.1.1.85). Catalysed by 3-isopropylmalate dehydrogenase: leuB.
- 4-Methyl-2-oxopentanoate <=> L-Leucine. L-Leucine + 2-Oxoglutarate <=> 4-Methyl-2-oxopentanoate + L-Glutamate (R01090, EC 2.6.1.42). Catalysed by branched-chain amino acid aminotransferase: RBH95_04420, RBH95_06995, RBH95_12130.
- 4-Methyl-2-oxopentanoate => 3-Methylbutanoyl-CoA. 4-Methyl-2-oxopentanoate + CoA + NAD+ <=> 3-Methylbutanoyl-CoA + CO2 + NADH + H+ (R01651, EC 1.2.1.25). Catalysed by dihydrolipoyl dehydrogenase: lpdA; 2-oxoisovalerate dehydrogenase E1 component: RBH95_04425, RBH95_09400.
- 2-(2'-Methylthio)ethylmalic acid <=> 3-(2'-Methylthio)ethylmalic acid (R08620, EC 4.2.1.170). Catalysed by 3-isopropylmalate/(R)-2-methylmalate dehydratase large subunit: leuC.
- Links 2-Oxo-5-methylthiopentanoic acid and Homomethionine. 2-Oxo-5-methylthiopentanoic acid + L-Amino acid <=> Homomethionine + 2-Oxo acid (R08622, EC 2.6.1.-). Catalysed by branched-chain amino acid aminotransferase: RBH95_04420, RBH95_06995, RBH95_12130.
- 2-(3'-Methylthio)propylmalic acid <=> 3-(3'-Methylthio)propylmalic acid (R08624, EC 4.2.1.170). Catalysed by 3-isopropylmalate/(R)-2-methylmalate dehydratase large subunit: leuC.
- Links 2-Oxo-6-methylthiohexanoic acid and Dihomomethionine. 2-Oxo-6-methylthiohexanoic acid + L-Amino acid <=> Dihomomethionine + 2-Oxo acid (R08626, EC 2.6.1.-). Catalysed by branched-chain amino acid aminotransferase: RBH95_04420, RBH95_06995, RBH95_12130.
- 2-(4'-Methylthio)butylmalic acid <=> 3-(4'-Methylthio)butylmalic acid (R08628, EC 4.2.1.170). Catalysed by 3-isopropylmalate/(R)-2-methylmalate dehydratase large subunit: leuC.
- 2-(5'-Methylthio)pentylmalic acid <=> 3-(5'-Methylthio)pentylmalic acid (R08634, EC 4.2.1.170). Catalysed by 3-isopropylmalate/(R)-2-methylmalate dehydratase large subunit: leuC.
- 2-(6'-Methylthio)hexylmalic acid <=> 3-(6'-Methylthio)hexylmalic acid (R08641, EC 4.2.1.170). Catalysed by 3-isopropylmalate/(R)-2-methylmalate dehydratase large subunit: leuC.
- 2-(7'-Methylthio)heptylmalic acid <=> 3-(7'-Methylthio)heptylmalic acid (R08645, EC 4.2.1.170). Catalysed by 3-isopropylmalate/(R)-2-methylmalate dehydratase large subunit: leuC.

[Modules complete in this genome]
- Valine/isoleucine biosynthesis, pyruvate => valine / 2-oxobutanoate => isoleucine (M00019)
- Citrate cycle, first carbon oxidation, oxaloacetate => 2-oxoglutarate (M00010)
- Citrate cycle, second carbon oxidation, 2-oxoglutarate => oxaloacetate (M00011)
- Leucine biosynthesis, 2-oxoisovalerate => 2-oxoisocaproate (M00432)
- Pyruvate oxidation, pyruvate => acetyl-CoA (M00307)
